One subsystem of Path2Models BMID000000140666, a genome-scale metabolic model of Kribbella flavida (strain DSM 17836 / JCM 10339 / NBRC 14399): 21 reactions and 31 genes.
The model assigns no subsystems; reactions are grouped by the KEGG pathway of their KEGG reaction, so a group may be only a fragment of its pathway. Arrows are two-way because the pipeline did not curate directions.

1. D-fructose-1,6-bisphosphate D-glyceraldehyde-3-phosphate-lyase (glycerone-phosphate-forming), EC 4.1.2.13
   D-fructofuranose 1,6-bisphosphate(4-) ⇌ D-glyceraldehyde 3-phosphate + glycerone phosphate  (intracellular)
   Genes: Kfla_5876 or Kfla_6718 or MetaCyc_GI0F_6781_MONOMER
   KEGG R01068, R01070

2. D-glyceraldehyde-3-phosphate:NAD+ oxidoreductase (phosphorylating), EC 1.2.1.12, 1.2.1.13, 1.2.1.59
   H(+) + NADH(2-) + 3-phosphonato-D-glyceroyl phosphate(4-) ⇌ D-glyceraldehyde 3-phosphate + NAD(+) + phosphate  (intracellular)
   Genes: Kfla_3261 or MetaCyc_GI0F_3291_MONOMER
   KEGG R01061

3. D-glyceraldehyde-3-phosphate aldose-ketose-isomerase, EC 5.3.1.1
   glycerone phosphate ⇌ D-glyceraldehyde 3-phosphate  (intracellular)
   Genes: Kfla_3263 or MetaCyc_GI0F_3293_MONOMER
   KEGG R01015

4. Sedoheptulose-7-phosphate:D-glyceraldehyde-3-phosphate glycolaldehyde transferase, EC 2.2.1.1
   sedoheptulose 7-phosphate(2-) + D-glyceraldehyde 3-phosphate ⇌ D-xylulose 5-phosphate(2-) + D-ribose 5-phosphate  (intracellular)
   Genes: Kfla_3272 or MetaCyc_GI0F_3302_MONOMER
   KEGG R01641

5. D-ribose-5-phosphate aldose-ketose-isomerase, EC 5.3.1.20, 5.3.1.6
   D-ribulose 5-phosphate(2-) ⇌ D-ribose 5-phosphate  (intracellular)
   Genes: Kfla_2251 or MetaCyc_GI0F_2272_MONOMER
   KEGG R01056

6. D-Ribulose-5-phosphate 3-epimerase, EC 5.1.3.1
   D-xylulose 5-phosphate(2-) ⇌ D-ribulose 5-phosphate(2-)  (intracellular)
   Genes: Kfla_5147 or MetaCyc_GI0F_5191_MONOMER
   KEGG R01529

7. D-Fructose 6-phosphate:D-glyceraldehyde-3-phosphate glycolaldehyde transferase, EC 2.2.1.1
   D-xylulose 5-phosphate(2-) + D-erythrose 4-phosphate(2-) ⇌ D-glyceraldehyde 3-phosphate + beta-D-fructofuranose 6-phosphate(2-)  (intracellular)
   Genes: Kfla_3272 or MetaCyc_GI0F_3302_MONOMER
   KEGG R01067, R01830

8. D-Xylulose 5-phosphate D-glyceraldehyde-3-phosphate-lyase (adding phosphate; acetyl-phosphate-forming), EC 4.1.2.22, 4.1.2.9
   H2O + acetyl phosphate(2-) + D-glyceraldehyde 3-phosphate ⇌ D-xylulose 5-phosphate(2-) + phosphate  (intracellular)
   Genes: Kfla_0909 or MetaCyc_GI0F_923_MONOMER
   KEGG R01621

9. D-glyceraldehyde-3-phosphate:NADP+ oxidoreductase (phosphorylating), EC 1.2.1.13, 1.2.1.59
   H(+) + 3-phosphonato-D-glyceroyl phosphate(4-) + NADPH ⇌ NADP(+) + D-glyceraldehyde 3-phosphate + phosphate  (intracellular)
   Genes: Kfla_3261
   KEGG R01063

10. (S)-malate:NADP+ oxidoreductase, EC 1.1.1.299, 1.1.1.82
   H(+) + oxaloacetate + NADPH ⇌ NADP(+) + (S)-malate  (intracellular)
   Genes: Kfla_1287 or MetaCyc_GI0F_1302_MONOMER or MetaCyc_GI0F_3170_MONOMER
   KEGG R00343

11. (S)-malate:NAD+ oxidoreductase, EC 1.1.1.299, 1.1.1.37, 1.1.1.38
   H(+) + NADH(2-) + oxaloacetate ⇌ NAD(+) + (S)-malate  (intracellular)
   Genes: Kfla_1287
   KEGG R00342

12. (S)-malate:NAD+ oxidoreductase (decarboxylating), EC 1.1.1.38, 1.1.1.39, 1.1.1.40, 4.1.1.3
   NAD(+) + (S)-malate ⇌ NADH(2-) + CO(2) + pyruvate  (intracellular)
   Genes: Kfla_1778 or Kfla_5195 or MetaCyc_GI0F_1302_MONOMER or MetaCyc_GI0F_3170_MONOMER or MetaCyc_GI0F_1795_MONOMER or MetaCyc_GI0F_5239_MONOMER
   KEGG R00214

13. phosphate:oxaloacetate carboxy-lyase (adding phosphate;phosphoenolpyruvate-forming), EC 4.1.1.31
   H(+) + oxaloacetate + phosphate ⇌ CO(2) + H2O + phosphoenolpyruvate  (intracellular)
   Genes: Kfla_1442 or Kfla_0279
   KEGG R00345

14. ATP:oxaloacetate carboxy-lyase (transphosphorylating;phosphoenolpyruvate-forming), EC 4.1.1.49
   CO(2) + ADP + phosphoenolpyruvate ⇌ ATP + oxaloacetate  (intracellular)
   Genes: Kfla_0279 or Kfla_1442
   KEGG R00341

15. (S)-Malate:NADP+ oxidoreductase(oxaloacetate-decarboxylating), EC 1.1.1.38, 1.1.1.39, 1.1.1.40, 4.1.1.3
   CO(2) + pyruvate + NADPH ⇌ NADP(+) + (S)-malate  (intracellular)
   Genes: MetaCyc_GI0F_1302_MONOMER or MetaCyc_GI0F_3170_MONOMER
   KEGG R00216

16. ATP:pyruvate,phosphate phosphotransferase, EC 2.7.9.1
   pyruvate + ATP + phosphate ⇌ H(+) + diphosphate(3-) + AMP + phosphoenolpyruvate  (intracellular)
   Genes: Kfla_2494 or MetaCyc_GI0F_2518_MONOMER
   KEGG R00206

17. L-Alanine:2-oxoglutarate aminotransferase, EC 2.6.1.2
   pyruvate + L-glutamate ⇌ 2-oxoglutarate + L-alanine zwitterion  (intracellular)
   Genes: Kfla_5119
   KEGG R00258

18. D-Fructose-1,6-bisphosphate 1-phosphohydrolase, EC 3.1.3.11
   H2O + D-fructofuranose 1,6-bisphosphate(4-) ⇌ beta-D-fructofuranose 6-phosphate(2-) + phosphate  (intracellular)
   Genes: Kfla_5587 or MetaCyc_GI0F_5636_MONOMER
   KEGG R00762, R04780

19. D-fructose-6-phosphate D-erythrose-4-phosphate-lyase (adding phosphate; acetyl-phosphate-forming), EC 4.1.2.22, 4.1.2.9
   H2O + D-erythrose 4-phosphate(2-) + acetyl phosphate(2-) ⇌ beta-D-fructofuranose 6-phosphate(2-) + phosphate  (intracellular)
   Genes: MetaCyc_GI0F_923_MONOMER
   KEGG R00761

20. Sedoheptulose 1,7-bisphosphate D-glyceraldehyde-3-phosphate-lyase, EC 4.1.2.-, 4.1.2.13
   D-erythrose 4-phosphate(2-) + glycerone phosphate ⇌ sedoheptulose 1,7-bisphosphate(4-)  (intracellular)
   Genes: Kfla_5876 or Kfla_6718
   KEGG R01829

21. ATP:3-phospho-D-glycerate 1-phosphotransferase, EC 2.7.2.3
   3-phosphonato-D-glyceroyl phosphate(4-) + ADP ⇌ 3-phospho-D-glycerate + ATP  (intracellular)
   Genes: Kfla_3262 or MetaCyc_GI0F_3292_MONOMER
   KEGG R01512

Genes: Kfla_5876, Kfla_6718, MetaCyc_GI0F_6781_MONOMER, Kfla_3261, MetaCyc_GI0F_3291_MONOMER, Kfla_3263, MetaCyc_GI0F_3293_MONOMER, Kfla_5587, MetaCyc_GI0F_5636_MONOMER, Kfla_3262, MetaCyc_GI0F_3292_MONOMER, Kfla_1287, Kfla_3272, MetaCyc_GI0F_3302_MONOMER, Kfla_2251, MetaCyc_GI0F_2272_MONOMER, Kfla_5147, MetaCyc_GI0F_5191_MONOMER, Kfla_0909, MetaCyc_GI0F_923_MONOMER, Kfla_1442, Kfla_0279, Kfla_2494, MetaCyc_GI0F_2518_MONOMER, Kfla_1778, Kfla_5195, MetaCyc_GI0F_1302_MONOMER, MetaCyc_GI0F_3170_MONOMER, MetaCyc_GI0F_1795_MONOMER, MetaCyc_GI0F_5239_MONOMER, Kfla_5119

Subsystem: Carbon fixation in photosynthetic organisms